GCA_000165735.1 (dienerlab/2026_strain_course): LWP-GS
Organism: an organism or community that the file does not name
5 reactions and 3 genes.

1. 5,10-methylenetetrahydrofolate:NADP+ oxidoreductase (rxn00907_c0), EC 1.5.1.5
   NADP + 5-10-Methylenetetrahydrofolate <=> NADPH + 5-10-Methenyltetrahydrofolate  (cytosol)
   Genes: GL538208_1_145

2. 5,10-Methenyltetrahydrofolate 5-hydrolase(decyclizing) (rxn01211_c0), EC 3.5.4.9
   H2O + 5-10-Methenyltetrahydrofolate <=> H+ + 10-Formyltetrahydrofolate  (cytosol)
   Genes: GL538208_1_145

3. formate dehydrogenase (ferredoxin) (rxn90070_c0), EC 1.17.98.4
   H+ + CO2 + 2 Reducedferredoxin => Formate + 2 Oxidizedferredoxin  (cytosol)
   Genes: GL538184_1_126

4. Formate:tetrahydrofolate ligase (ADP-forming) (rxn00690_c0), EC 6.3.4.3
   ATP + Formate + Tetrahydrofolate => Phosphate + ADP + 10-Formyltetrahydrofolate  (cytosol)
   Genes: GL538208_1_742

5. formate dehydrogenase (hydrogenase) (rxn90072_c0), EC 1.17.98.4
   H+ + Formate => CO2 + H2  (cytosol)
   Genes: GL538184_1_126

Genes: GL538208_1_742, GL538208_1_145, GL538184_1_126